Biotin metabolism in Parasutterella excrementihominis YIT 11859
Subsystem of AGORA 1.03 Parasutterella excrementihominis YIT 11859, a genome-scale metabolic model of Parasutterella excrementihominis YIT 11859. It holds 4 reactions and 4 genes.

1. Biotin sulfoxide reductase
   d-biotin d-sulfoxide + H+ + NADH → Biotin + H2O + NAD+  (cytosol)
   Genes: g.3277.peg.2452

2. Biotin sulfoxide reductase, EC 1.-.-.-
   d-biotin d-sulfoxide + H+ + NADPH → Biotin + H2O + NADP+  (cytosol)
   Genes: g.3277.peg.2452

3. biotin-carboxyl-carrier-protein:carbon-dioxide ligase (ADP-forming)
   Holocarboxylase (biotin covalent bound to Lys residue of apoC) + ATP + Bicarbonate → ADP + Carboxybiotin-carboxyl-carrier protein + H+ + phosphate  (cytosol)
   Genes: unknown gene and g.3277.peg.2174 and unknown gene and g.3277.peg.2435

4. Biotinidase (Biotin), EC 3.5.1.12
   Biocytin + H2O → Biotin + L-lysinium(1+)  (cytosol)
   Genes: g.3277.peg.1788

Genes: g.3277.peg.2452, g.3277.peg.2174, g.3277.peg.2435, g.3277.peg.1788